Alanine, aspartate and glutamate metabolism in Carnobacterium maltaromaticum
Subsystem of Carnobacterium_maltaromaticum_S42_bc37__testmultiplegenomes.RAST.fbamodel (TheMEMOLab/SalmonMicrobialGenomeAtlas_SMGA), a genome-scale metabolic model of Carnobacterium maltaromaticum. It holds 14 reactions and 28 genes.
The model file names no subsystems; reactions are grouped by the subsystem or pathway that their identifiers have in BiGG, VMH, KEGG or MetaCyc, so a group may be only a fragment of its pathway.

- L-Alanine + Glyoxalate <-> Pyruvate + Glycine in the cytosol_0. L-Alanine:glyoxylate aminotransferase (EC 2.6.1.44), encoded by Carnobacterium_maltaromaticum_S42_bc37__testmultiplegenomes.RAST.CDS.2013.
- H2O + NAD + L-Alanine <-> NADH + NH3 + Pyruvate + H+ in the cytosol_0. L-Alanine:NAD+ oxidoreductase (deaminating) (EC 1.4.1.1), encoded by Carnobacterium_maltaromaticum_S42_bc37__testmultiplegenomes.RAST.CDS.1135 or Carnobacterium_maltaromaticum_S42_bc37__testmultiplegenomes.RAST.CDS.678.
- H2O + 2 ATP + CO2 + NH3 -> 2 ADP + Phosphate + 3 H+ + Carbamoylphosphate in the cytosol_0. Carbon dioxide ammonia ligase ADP forming carbamate phosphorylating (EC 6.3.4.16, 6.3.4.16-), encoded by Carnobacterium_maltaromaticum_S42_bc37__testmultiplegenomes.RAST.CDS.3234 or Carnobacterium_maltaromaticum_S42_bc37__testmultiplegenomes.RAST.CDS.3233.
- H2O + ATP + L-Aspartate + L-Glutamine -> PPi + AMP + L-Glutamate + 2 H+ + L-Asparagine in the cytosol_0. L-aspartate:L-glutamine amido-ligase (AMP-forming) (EC 6.3.5.4), encoded by Carnobacterium_maltaromaticum_S42_bc37__testmultiplegenomes.RAST.CDS.2686.
- L-Glutamine + D-fructose-6-phosphate <-> L-Glutamate + D-Glucosamine phosphate in the cytosol_0. L glutamine D fructose 6 phosphate isomerase deaminating (EC 2.6.1.16), encoded by Carnobacterium_maltaromaticum_S42_bc37__testmultiplegenomes.RAST.CDS.767 or Carnobacterium_maltaromaticum_S42_bc37__testmultiplegenomes.RAST.CDS.769 or Carnobacterium_maltaromaticum_S42_bc37__testmultiplegenomes.RAST.CDS.768 or Carnobacterium_maltaromaticum_S42_bc37__testmultiplegenomes.RAST.CDS.766.
- ATP + NH3 + L-Glutamate -> ADP + Phosphate + L-Glutamine + H+ in the cytosol_0. L-Glutamate:ammonia ligase (ADP-forming) (EC 6.3.1.2), encoded by Carnobacterium_maltaromaticum_S42_bc37__testmultiplegenomes.RAST.CDS.2374.
- H2O + L-Glutamine -> NH3 + L-Glutamate in the cytosol_0. L-Glutamine amidohydrolase (EC 3.5.1.2, 3.5.1.38, 6.3.5.4), encoded by (Carnobacterium_maltaromaticum_S42_bc37__testmultiplegenomes.RAST.CDS.2002 or Carnobacterium_maltaromaticum_S42_bc37__testmultiplegenomes.RAST.CDS.2003) or Carnobacterium_maltaromaticum_S42_bc37__testmultiplegenomes.RAST.CDS.2004.
- H2O + NADP + L-Glutamate <-> NADPH + NH3 + 2-Oxoglutarate + H+ in the cytosol_0. L-Glutamate:NADP+ oxidoreductase (deaminating) (EC 1.4.1.3, 1.4.1.4), encoded by Carnobacterium_maltaromaticum_S42_bc37__testmultiplegenomes.RAST.CDS.1602.
- 2-Oxoglutarate + L-Aspartate <-> L-Glutamate + Oxaloacetate in the cytosol_0. L-Aspartate:2-oxoglutarate aminotransferase (EC 2.6.1.1), encoded by Carnobacterium_maltaromaticum_S42_bc37__testmultiplegenomes.RAST.CDS.1842 or Carnobacterium_maltaromaticum_S42_bc37__testmultiplegenomes.RAST.CDS.2312 or Carnobacterium_maltaromaticum_S42_bc37__testmultiplegenomes.RAST.CDS.375 or Carnobacterium_maltaromaticum_S42_bc37__testmultiplegenomes.RAST.CDS.1841 or Carnobacterium_maltaromaticum_S42_bc37__testmultiplegenomes.RAST.CDS.2313 or Carnobacterium_maltaromaticum_S42_bc37__testmultiplegenomes.RAST.CDS.376.
- L-Glutamate + H+ -> CO2 + GABA in the cytosol_0. L glutamate 1 carboxy lyase 4 aminobutanoate forming (EC 4.1.1.15), encoded by Carnobacterium_maltaromaticum_S42_bc37__testmultiplegenomes.RAST.CDS.428 or Carnobacterium_maltaromaticum_S42_bc37__testmultiplegenomes.RAST.CDS.850 or Carnobacterium_maltaromaticum_S42_bc37__testmultiplegenomes.RAST.CDS.4181.
- H2O + L-Asparagine -> NH3 + L-Aspartate in the cytosol_0. L-Asparagine amidohydrolase (EC 3.5.1.1, 3.5.1.38), encoded by Carnobacterium_maltaromaticum_S42_bc37__testmultiplegenomes.RAST.CDS.617.
- ATP + NH3 + L-Aspartate -> PPi + AMP + 2 H+ + L-Asparagine in the cytosol_0. L-Aspartate:ammonia ligase (AMP-forming) (EC 6.3.1.1, 6.3.5.4), encoded by Carnobacterium_maltaromaticum_S42_bc37__testmultiplegenomes.RAST.CDS.3307.
- ATP + L-Aspartate + Citrulline -> PPi + AMP + 2 H+ + L-Argininosuccinate in the cytosol_0. L-Citrulline:L-aspartate ligase (AMP-forming) (EC 6.3.4.5), encoded by Carnobacterium_maltaromaticum_S42_bc37__testmultiplegenomes.RAST.CDS.2219.
- L-Argininosuccinate <-> L-Arginine + Fumarate in the cytosol_0. 2 Nomega L argininosuccinate arginine lyase fumarate forming (EC 4.3.2.1), encoded by Carnobacterium_maltaromaticum_S42_bc37__testmultiplegenomes.RAST.CDS.2218.